I48 (AGStecher/OMM12-Resource): fatty acid biosynthesis initiation I
Organism: Bacteroides caecimuris
12 reactions and 5 genes.

1. Acetyl-CoA carbon-dioxide ligase (rxn05321_c0), EC 2.1.3.15
   Acetyl-CoA + carboxybiotin -> Malonyl-CoA + BIOT  (cytosol)
   Genes: QQR16832_1

2. Malonyl-CoA:[acyl-carrier-protein] S-malonyltransferase (rxn05465_c0), EC 2.3.1.39
   Malonyl-CoA + ACP -> CoA + Malonyl-acyl-carrierprotein-  (cytosol)
   Genes: QQR16101_1 or QQR17467_1

3. Octanoyl-[acyl-carrier protein]:malonyl-[acyl-carrier-protein] C-acyltransferase (decarboxylating) (rxn05343_c0), EC 2.3.1.179, 2.3.1.41
   H+ + Octanoyl-ACP + Malonyl-acyl-carrierprotein- -> CO2 + 3-oxodecanoyl-acp + ACP  (cytosol)
   Genes: QQR15662_1 or QQR16101_1 or QQR18813_1

4. acetyl-CoA:[acyl-carrier-protein] S-acetyltransferase (rxn05349_c0), EC 2.3.1.180
   Acetyl-CoA + ACP <-> CoA + Acetyl-ACP  (cytosol)
   Genes: QQR16101_1 or QQR18813_1

5. Acyl-[acyl-carrier-protein]:malonyl-[acyl-carrier-protein] C-acyltransferase (decarboxylating) (rxn05347_c0), EC 2.3.1.179, 2.3.1.41
   H+ + Malonyl-acyl-carrierprotein- + Acetyl-ACP -> CO2 + Acetoacetyl-ACP + ACP  (cytosol)
   Genes: QQR15662_1 or QQR16101_1 or QQR18813_1

6. Tetradecanoyl-[acyl-carrier protein]:malonyl-[acyl-carrier-protein] C-acyltransferase (decarboxylating) (rxn05344_c0), EC 2.3.1.179, 2.3.1.41
   H+ + Myristoyl-ACP + Malonyl-acyl-carrierprotein- -> CO2 + 3-oxohexadecanoyl-acp + ACP  (cytosol)
   Genes: QQR15662_1 or QQR16101_1 or QQR18813_1

7. dodecanoyl-[acyl-carrier-protein]:malonyl-[acyl-carrier-protein] C-acyltransferase (decarboxylating) (rxn05345_c0), EC 2.3.1.179, 2.3.1.41
   H+ + Dodecanoyl-ACP + Malonyl-acyl-carrierprotein- -> CO2 + 3-oxotetradecanoyl-acp + ACP  (cytosol)
   Genes: QQR15662_1 or QQR16101_1 or QQR18813_1

8. butyryl-[acyl-carrier protein]:malonyl-[acyl-carrier-protein] C-acyltransferase (decarboxylating) (rxn05346_c0), EC 2.3.1.179, 2.3.1.41
   H+ + Butyryl-ACP + Malonyl-acyl-carrierprotein- -> CO2 + 3-Oxohexanoyl-[acp] + ACP  (cytosol)
   Genes: QQR15662_1 or QQR16101_1 or QQR18813_1

9. Decanoyl-[acyl-carrier protein]:malonyl-[acyl-carrier-protein] C-acyltransferase (decarboxylating) (rxn05348_c0), EC 2.3.1.179, 2.3.1.41
   H+ + Decanoyl-ACP + Malonyl-acyl-carrierprotein- -> CO2 + 3-oxododecanoyl-acp + ACP  (cytosol)
   Genes: QQR15662_1 or QQR16101_1 or QQR18813_1

10. hexanoyl-[acyl-carrier protein]:malonyl-[acyl-carrier-protein] C-acyltransferase (decarboxylating) (rxn05350_c0), EC 2.3.1.179, 2.3.1.41
   H+ + Hexanoyl-ACP + Malonyl-acyl-carrierprotein- -> CO2 + 3-oxooctanoyl-acp + ACP  (cytosol)
   Genes: QQR15662_1 or QQR16101_1 or QQR18813_1

11. beta-ketoacyl-ACP synthase (2) (rxn08766_c0), EC 2.3.1.180
   H+ + Acetyl-CoA + Malonyl-acyl-carrierprotein- -> CO2 + CoA + Acetoacetyl-ACP  (cytosol)
   Genes: QQR18813_1

12. Acetyl-CoA:carbon-dioxide ligase (ADP-forming) (rxn06673_c0), EC 2.1.3.15
   Acetyl-CoA + Carboxybiotin-carboxyl-carrier protein -> Malonyl-CoA + Holo-[carboxylase]  (cytosol)
   Genes: QQR16832_1